Methane metabolism in an organism or community that the file does not name
Subsystem of GCF_964062635.1_Pediococcus_ethanolidurans_CIRM-BIA2669_protein_gapfilled_noO2_appliedMedium (Shinzen31/content), a genome-scale metabolic model of an organism or community that the file does not name. It holds 3 reactions and 2 genes.
The model file names no subsystems; reactions are grouped by the subsystem or pathway that their identifiers have in BiGG, VMH, KEGG or MetaCyc, so a group may be only a fragment of its pathway.

- Formaldehyde + GSH <=> S-(Hydroxymethyl)glutathione in the cytosol. S-(hydroxymethyl)glutathione synthase (EC 4.4.1.22), no gene assigned.
- ATP + D-fructose-6-phosphate => ADP + H+ + D-fructose-1,6-bisphosphate in the cytosol. ATP:D-fructose-6-phosphate 1-phosphotransferase (EC 2.7.1.11), encoded by WP_057806074.1.
- D-fructose-1,6-bisphosphate <=> Glycerone-phosphate + Glyceraldehyde3-phosphate in the cytosol. D-fructose-1,6-bisphosphate D-glyceraldehyde-3-phosphate-lyase (glycerone-phosphate-forming) (EC 4.1.2.13), encoded by WP_057807955.1.

Genes: WP_057807955.1, WP_057806074.1